AGORA2 Terrisporobacter nov ERR2221319: Fatty acid synthesis
Organism: Terrisporobacter nov ERR2221319
76 reactions and 6 genes.

1. 3-oxoacyl-[acyl-carrier-protein] synthase (n-C10:0), EC 2.3.1.41
   proton + Malonyl-[acyl-carrier protein] + Octanoyl-ACP (n-C8:0ACP) => 3-Oxodecanoyl-[acyl-carrier protein] + acyl carrier protein + Carbon dioxide  (cytosol)
   Genes: ERR2221319.contigs.RAST.CDS.1686 and ERR2221319.contigs.RAST.CDS.1681

2. 3-oxoacyl-[acyl-carrier-protein] reductase (n-C10:0), EC 1.1.1.100
   3-Oxodecanoyl-[acyl-carrier protein] + proton + Nicotinamide adenine dinucleotide phosphate - reduced <=> (R)-3-Hydroxydecanoyl-[acyl-carrier protein] + Nicotinamide adenine dinucleotide phosphate  (cytosol)
   Genes: ERR2221319.contigs.RAST.CDS.880 or ERR2221319.contigs.RAST.CDS.1685 or ERR2221319.contigs.RAST.CDS.3509 or ERR2221319.contigs.RAST.CDS.2434

3. 10-methyl-undecanoyl-ACPmalonyl-[acyl-carrier-protein] C-acyltransferase (decarboxylating), EC 2.3.1.41
   10-methyl-undecanoyl-ACP + proton + Malonyl-[acyl-carrier protein] => 12-methyl-3-oxo-tridecanoyl-ACP + acyl carrier protein + Carbon dioxide  (cytosol)
   Genes: ERR2221319.contigs.RAST.CDS.1686 and ERR2221319.contigs.RAST.CDS.1681

4. 12-methyl-3-oxo-tridecanoyl-ACPNADP+ oxidoreductase, EC 1.1.1.100
   12-methyl-3-oxo-tridecanoyl-ACP + proton + Nicotinamide adenine dinucleotide phosphate - reduced <=> 12-methyl-3-hydroxy-tridecanoyl-ACP + Nicotinamide adenine dinucleotide phosphate  (cytosol)
   Genes: ERR2221319.contigs.RAST.CDS.2434 or ERR2221319.contigs.RAST.CDS.3509 or ERR2221319.contigs.RAST.CDS.1685 or ERR2221319.contigs.RAST.CDS.880

5. 3-oxoacyl-[acyl-carrier-protein] synthase (n-C12:0), EC 2.3.1.41
   Decanoyl-ACP (n-C10:0ACP) + proton + Malonyl-[acyl-carrier protein] => 3-Oxododecanoyl-[acyl-carrier protein] + acyl carrier protein + Carbon dioxide  (cytosol)
   Genes: ERR2221319.contigs.RAST.CDS.1686 and ERR2221319.contigs.RAST.CDS.1681

6. 3-oxoacyl-[acyl-carrier-protein] reductase (n-C12:0), EC 1.1.1.100
   3-Oxododecanoyl-[acyl-carrier protein] + proton + Nicotinamide adenine dinucleotide phosphate - reduced <=> (R)-3-Hydroxydodecanoyl-[acyl-carrier protein] + Nicotinamide adenine dinucleotide phosphate  (cytosol)
   Genes: ERR2221319.contigs.RAST.CDS.3509 or ERR2221319.contigs.RAST.CDS.2434 or ERR2221319.contigs.RAST.CDS.1685 or ERR2221319.contigs.RAST.CDS.880

7. 12-methyl-tridecanoyl-ACPmalonyl-[acyl-carrier-protein] C-acyltransferase (decarboxylating), EC 2.3.1.41
   12-methyl-tridecanoyl-ACP + proton + Malonyl-[acyl-carrier protein] => 14-methyl-3-oxo-pentadecanoyl-ACP + acyl carrier protein + Carbon dioxide  (cytosol)
   Genes: ERR2221319.contigs.RAST.CDS.1681 and ERR2221319.contigs.RAST.CDS.1686

8. 14-methyl-3-oxo-pentadecanoyl-ACPNADP+ oxidoreductase, EC 1.1.1.100
   14-methyl-3-oxo-pentadecanoyl-ACP + proton + Nicotinamide adenine dinucleotide phosphate - reduced <=> 14-methyl-3-hydroxy-pentadecanoyl-ACP + Nicotinamide adenine dinucleotide phosphate  (cytosol)
   Genes: ERR2221319.contigs.RAST.CDS.1685 or ERR2221319.contigs.RAST.CDS.880 or ERR2221319.contigs.RAST.CDS.2434 or ERR2221319.contigs.RAST.CDS.3509

9. 3-oxoacyl-[acyl-carrier-protein] synthase (n-C14:0), EC 2.3.1.41
   Dodecanoyl-ACP (n-C12:0ACP) + proton + Malonyl-[acyl-carrier protein] => 3-Oxotetradecanoyl-[acyl-carrier protein] + acyl carrier protein + Carbon dioxide  (cytosol)
   Genes: ERR2221319.contigs.RAST.CDS.1681 and ERR2221319.contigs.RAST.CDS.1686

10. 3-oxoacyl-[acyl-carrier-protein] reductase (n-C14:0), EC 1.1.1.100
   3-Oxotetradecanoyl-[acyl-carrier protein] + proton + Nicotinamide adenine dinucleotide phosphate - reduced <=> (R)-3-Hydroxytetradecanoyl-[acyl-carrier protein] + Nicotinamide adenine dinucleotide phosphate  (cytosol)
   Genes: ERR2221319.contigs.RAST.CDS.1685 or ERR2221319.contigs.RAST.CDS.880 or ERR2221319.contigs.RAST.CDS.2434 or ERR2221319.contigs.RAST.CDS.3509

11. 3-oxoacyl-[acyl-carrier-protein] synthase (n-C16:0), EC 2.3.1.41
   proton + Malonyl-[acyl-carrier protein] + Myristoyl-ACP (n-C14:0ACP) => 3-Oxohexadecanoyl-[acyl-carrier protein] + acyl carrier protein + Carbon dioxide  (cytosol)
   Genes: ERR2221319.contigs.RAST.CDS.1681 and ERR2221319.contigs.RAST.CDS.1686

12. 3-oxoacyl-[acyl-carrier-protein] reductase (n-C16:0), EC 1.1.1.100
   3-Oxohexadecanoyl-[acyl-carrier protein] + proton + Nicotinamide adenine dinucleotide phosphate - reduced <=> R-3-hydroxypalmitoyl-[acyl-carrier protein] + Nicotinamide adenine dinucleotide phosphate  (cytosol)
   Genes: ERR2221319.contigs.RAST.CDS.880 or ERR2221319.contigs.RAST.CDS.1685 or ERR2221319.contigs.RAST.CDS.2434 or ERR2221319.contigs.RAST.CDS.3509

13. 3-oxoacyl-[acyl-carrier-protein] synthase (n-C18:0), EC 2.3.1.41
   proton + Malonyl-[acyl-carrier protein] + Palmitoyl-ACP (n-C16:0ACP) => 3-Oxooctadecanoyl-[acyl-carrier protein] + acyl carrier protein + Carbon dioxide  (cytosol)
   Genes: ERR2221319.contigs.RAST.CDS.1686 and ERR2221319.contigs.RAST.CDS.1681

14. 3-oxoacyl-[acyl-carrier-protein] reductase (n-C18:0), EC 1.1.1.100
   3-Oxooctadecanoyl-[acyl-carrier protein] + proton + Nicotinamide adenine dinucleotide phosphate - reduced <=> (R)-3-Hydroxyoctadecanoyl-[acyl-carrier protein] + Nicotinamide adenine dinucleotide phosphate  (cytosol)
   Genes: ERR2221319.contigs.RAST.CDS.3509 or ERR2221319.contigs.RAST.CDS.2434 or ERR2221319.contigs.RAST.CDS.880 or ERR2221319.contigs.RAST.CDS.1685

15. 2-methylpropionyl-ACPmalonyl-[acyl-carrier-protein] C-acyltransferase (decarboxylating), EC 2.3.1.41
   2-methylpropionyl-ACP,isobutyryl-ACP + proton + Malonyl-[acyl-carrier protein] => 4-methyl-3-oxo-pentanoyl-ACP + acyl carrier protein + Carbon dioxide  (cytosol)
   Genes: ERR2221319.contigs.RAST.CDS.1681 and ERR2221319.contigs.RAST.CDS.1686

16. 4-methyl-3-oxo-pentanoyl-ACPNADP+ oxidoreductase, EC 1.1.1.100
   4-methyl-3-oxo-pentanoyl-ACP + proton + Nicotinamide adenine dinucleotide phosphate - reduced <=> 4-methyl-3-hydroxy-pentanoyl-ACP + Nicotinamide adenine dinucleotide phosphate  (cytosol)
   Genes: ERR2221319.contigs.RAST.CDS.2434 or ERR2221319.contigs.RAST.CDS.3509 or ERR2221319.contigs.RAST.CDS.880 or ERR2221319.contigs.RAST.CDS.1685

17. 3-methylbutanoyl-ACPmalonyl-[acyl-carrier-protein] C-acyltransferase (decarboxylating), EC 2.3.1.41
   3-methylbutanoyl-ACP,isovaleryl-ACP + proton + Malonyl-[acyl-carrier protein] => 5-methyl-3-oxo-hexanoyl-ACP + acyl carrier protein + Carbon dioxide  (cytosol)
   Genes: ERR2221319.contigs.RAST.CDS.1681 and ERR2221319.contigs.RAST.CDS.1686

18. 5-methyl-3-oxo-hexanoyl-ACPNADP+ oxidoreductase, EC 1.1.1.100
   5-methyl-3-oxo-hexanoyl-ACP + proton + Nicotinamide adenine dinucleotide phosphate - reduced <=> 5-methyl-3-hydroxy-hexanoyl-ACP + Nicotinamide adenine dinucleotide phosphate  (cytosol)
   Genes: ERR2221319.contigs.RAST.CDS.880 or ERR2221319.contigs.RAST.CDS.1685 or ERR2221319.contigs.RAST.CDS.2434 or ERR2221319.contigs.RAST.CDS.3509

19. 5-methyl-3-hydroxy-hexanoyl-ACP hydro-lyase, EC 4.2.1.59
   5-methyl-3-hydroxy-hexanoyl-ACP => 5-methyl-trans-hex-2-enoyl-ACP + Water  (cytosol)

20. 5mthex2eACP[c][e]:nad[c]P+ oxidoreductase (A-specific), EC 1.3.1.10
   5-methyl-trans-hex-2-enoyl-ACP + proton + Nicotinamide adenine dinucleotide phosphate - reduced => 5-methyl-hexanoyl-ACP + Nicotinamide adenine dinucleotide phosphate  (cytosol)

21. 5-methyl-hexanoyl-ACPmalonyl-[acyl-carrier-protein] C-acyltransferase (decarboxylating), EC 2.3.1.41
   5-methyl-hexanoyl-ACP + proton + Malonyl-[acyl-carrier protein] => 7-methyl-3-oxo-octanoyl-ACP + acyl carrier protein + Carbon dioxide  (cytosol)
   Genes: ERR2221319.contigs.RAST.CDS.1686 and ERR2221319.contigs.RAST.CDS.1681

22. 7-methyl-3-oxo-octanoyl-ACPNADP+ oxidoreductase, EC 1.1.1.100
   7-methyl-3-oxo-octanoyl-ACP + proton + Nicotinamide adenine dinucleotide phosphate - reduced <=> 7-methyl-3-hydroxy-octanoyl-ACP + Nicotinamide adenine dinucleotide phosphate  (cytosol)
   Genes: ERR2221319.contigs.RAST.CDS.2434 or ERR2221319.contigs.RAST.CDS.3509 or ERR2221319.contigs.RAST.CDS.880 or ERR2221319.contigs.RAST.CDS.1685

23. 7-methyl-3-hydroxy-octanoyl-ACP hydro-lyase, EC 4.2.1.59
   7-methyl-3-hydroxy-octanoyl-ACP => 7-methyl-trans-oct-2-enoyl-ACP + Water  (cytosol)

24. 7mtoct2eACP[c][e]:nad[c]P+ oxidoreductase (A-specific), EC 1.3.1.10
   7-methyl-trans-oct-2-enoyl-ACP + proton + Nicotinamide adenine dinucleotide phosphate - reduced => 7-methyl-octanoyl-ACP + Nicotinamide adenine dinucleotide phosphate  (cytosol)

25. 7-methyl-octanoyl-ACPmalonyl-[acyl-carrier-protein] C-acyltransferase (decarboxylating), EC 2.3.1.41
   7-methyl-octanoyl-ACP + proton + Malonyl-[acyl-carrier protein] => 9-methyl-3-oxo-decanoyl-ACP + acyl carrier protein + Carbon dioxide  (cytosol)
   Genes: ERR2221319.contigs.RAST.CDS.1686 and ERR2221319.contigs.RAST.CDS.1681

26. 9-methyl-3-oxo-decanoyl-ACPNADP+ oxidoreductase, EC 1.1.1.100
   9-methyl-3-oxo-decanoyl-ACP + proton + Nicotinamide adenine dinucleotide phosphate - reduced <=> 9-methyl-3-hydroxy-decanoyl-ACP + Nicotinamide adenine dinucleotide phosphate  (cytosol)
   Genes: ERR2221319.contigs.RAST.CDS.880 or ERR2221319.contigs.RAST.CDS.1685 or ERR2221319.contigs.RAST.CDS.3509 or ERR2221319.contigs.RAST.CDS.2434

27. 9-methyl-3-hydroxy-decanoyl-ACP hydro-lyase, EC 4.2.1.59
   9-methyl-3-hydroxy-decanoyl-ACP => 9-methyl-trans-dec-2-enoyl-ACP + Water  (cytosol)

28. 9mtdec2eACP[c][e]:nad[c]P+ oxidoreductase (A-specific, EC 1.3.1.10
   9-methyl-trans-dec-2-enoyl-ACP + proton + Nicotinamide adenine dinucleotide phosphate - reduced => 9-methyl-decanoyl-ACP + Nicotinamide adenine dinucleotide phosphate  (cytosol)

29. 9-methyl-decanoyl-ACPmalonyl-[acyl-carrier-protein] C-acyltransferase (decarboxylating), EC 2.3.1.41
   9-methyl-decanoyl-ACP + proton + Malonyl-[acyl-carrier protein] => 11-methyl-3-oxo-dodecanoyl-ACP + acyl carrier protein + Carbon dioxide  (cytosol)
   Genes: ERR2221319.contigs.RAST.CDS.1681 and ERR2221319.contigs.RAST.CDS.1686

30. 11-methyl-3-oxo-dodecanoyl-ACPNADP+ oxidoreductase, EC 1.1.1.100
   11-methyl-3-oxo-dodecanoyl-ACP + proton + Nicotinamide adenine dinucleotide phosphate - reduced <=> 11-methyl-3-hydroxy-dodecanoyl-ACP + Nicotinamide adenine dinucleotide phosphate  (cytosol)
   Genes: ERR2221319.contigs.RAST.CDS.3509 or ERR2221319.contigs.RAST.CDS.2434 or ERR2221319.contigs.RAST.CDS.880 or ERR2221319.contigs.RAST.CDS.1685

31. 11-methyl-3-hydroxy-dodecanoyl-ACP hydro-lyase, EC 4.2.1.59
   11-methyl-3-hydroxy-dodecanoyl-ACP => 11-methyl-trans-dodec-2-enoyl-ACP + Water  (cytosol)

32. 11-methyl-trans-dodec-2-enoyl-ACPNAD+ oxidoreductase (A-specific), EC 1.3.1.9
   11-methyl-trans-dodec-2-enoyl-ACP + proton + Nicotinamide adenine dinucleotide - reduced => 11-methyl-dodecanoyl-ACP + Nicotinamide adenine dinucleotide  (cytosol)

33. 11-methyl-dodecanoyl-ACPmalonyl-[acyl-carrier-protein] C-acyltransferase (decarboxylating), EC 2.3.1.41
   11-methyl-dodecanoyl-ACP + proton + Malonyl-[acyl-carrier protein] => 13-methyl-3-oxo-tetra-decanoyl-ACP + acyl carrier protein + Carbon dioxide  (cytosol)
   Genes: ERR2221319.contigs.RAST.CDS.1681 and ERR2221319.contigs.RAST.CDS.1686

34. 13-methyl-3-oxo-tetra-decanoyl-ACPNADP+ oxidoreductase, EC 1.1.1.100
   13-methyl-3-oxo-tetra-decanoyl-ACP + proton + Nicotinamide adenine dinucleotide phosphate - reduced <=> 13-methyl-3-hydroxy-tetra-decanoyl-ACP + Nicotinamide adenine dinucleotide phosphate  (cytosol)
   Genes: ERR2221319.contigs.RAST.CDS.3509 or ERR2221319.contigs.RAST.CDS.2434 or ERR2221319.contigs.RAST.CDS.880 or ERR2221319.contigs.RAST.CDS.1685

35. 13-methyl-3-hydroxy-tetra-decanoyl-ACP hydro-lyase, EC 4.2.1.59
   13-methyl-3-hydroxy-tetra-decanoyl-ACP => 13-methyl-trans-tetra-dec-2-enoyl-ACP + Water  (cytosol)

36. 13-methyl-trans-tetra-dec-2-enoyl-ACPNAD+ oxidoreductase (A-specific), EC 1.3.1.9
   13-methyl-trans-tetra-dec-2-enoyl-ACP + proton + Nicotinamide adenine dinucleotide - reduced => 13-methyl-tetra-decanoyl-ACP + Nicotinamide adenine dinucleotide  (cytosol)

37. 13-methyl-tetra-decanoyl-ACPmalonyl-[acyl-carrier-protein] C-acyltransferase (decarboxylating), EC 2.3.1.41
   13-methyl-tetra-decanoyl-ACP + proton + Malonyl-[acyl-carrier protein] => 15-methyl-3-oxo-hexa-decanoyl-ACP + acyl carrier protein + Carbon dioxide  (cytosol)
   Genes: ERR2221319.contigs.RAST.CDS.1681 and ERR2221319.contigs.RAST.CDS.1686

38. 15-methyl-3-oxo-hexa-decanoyl-ACPNADP+ oxidoreductase, EC 1.1.1.100
   15-methyl-3-oxo-hexa-decanoyl-ACP + proton + Nicotinamide adenine dinucleotide phosphate - reduced <=> 15-methyl-3-hydroxy-hexa-decanoyl-ACP + Nicotinamide adenine dinucleotide phosphate  (cytosol)
   Genes: ERR2221319.contigs.RAST.CDS.2434 or ERR2221319.contigs.RAST.CDS.3509 or ERR2221319.contigs.RAST.CDS.1685 or ERR2221319.contigs.RAST.CDS.880

39. 15-methyl-3-hydroxy-hexa-decanoyl-ACP hydro-lyase, EC 4.2.1.59
   15-methyl-3-hydroxy-hexa-decanoyl-ACP => 15-methyl-trans-hexa-dec-2-enoyl-ACP + Water  (cytosol)

40. 15-methyl-trans-hexa-dec-2-enoyl-ACPNAD+ oxidoreductase (A-specific), EC 1.3.1.9
   15-methyl-trans-hexa-dec-2-enoyl-ACP + proton + Nicotinamide adenine dinucleotide - reduced => 15-methyl-hexa-decanoyl-ACP + Nicotinamide adenine dinucleotide  (cytosol)

41. 4-methyl-3-oxo-hexanoyl-ACPmalonyl-[acyl-carrier-protein] C-acyltransferase (decarboxylating), EC 2.3.1.41
   2-methylbutanoyl-ACP,2-methylbutyryl-ACP + proton + Malonyl-[acyl-carrier protein] => 4-methyl-3-oxo-hexanoyl-ACP + acyl carrier protein + Carbon dioxide  (cytosol)
   Genes: ERR2221319.contigs.RAST.CDS.1681 and ERR2221319.contigs.RAST.CDS.1686

42. 4-methyl-3-oxo-hexanoyl-ACPNADP+ oxidoreductase, EC 1.1.1.100
   4-methyl-3-oxo-hexanoyl-ACP + proton + Nicotinamide adenine dinucleotide phosphate - reduced <=> 4-methyl-3-hydroxy-hexanoyl-ACP + Nicotinamide adenine dinucleotide phosphate  (cytosol)
   Genes: ERR2221319.contigs.RAST.CDS.3509 or ERR2221319.contigs.RAST.CDS.2434 or ERR2221319.contigs.RAST.CDS.880 or ERR2221319.contigs.RAST.CDS.1685

43. 4-methyl-3-hydroxy-hexanoyl-ACP hydro-lyase, EC 4.2.1.59
   4-methyl-3-hydroxy-hexanoyl-ACP => 4-methyl-trans-hex-2-enoyl-ACP + Water  (cytosol)

44. 4-methyl-trans-hex-2-enoyl-ACPNAD+ oxidoreductase (A-specific), EC 1.3.1.9
   4-methyl-trans-hex-2-enoyl-ACP + proton + Nicotinamide adenine dinucleotide - reduced => 4-methyl-hexanoyl-ACP + Nicotinamide adenine dinucleotide  (cytosol)

45. 4-methyl-hexanoyl-ACPmalonyl-[acyl-carrier-protein] C-acyltransferase (decarboxylating), EC 2.3.1.41
   4-methyl-hexanoyl-ACP + proton + Malonyl-[acyl-carrier protein] => 6-methyl-3-oxo-octanoyl-ACP + acyl carrier protein + Carbon dioxide  (cytosol)
   Genes: ERR2221319.contigs.RAST.CDS.1686 and ERR2221319.contigs.RAST.CDS.1681

46. 6-methyl-3-oxo-octanoyl-ACPNADP+ oxidoreductase, EC 1.1.1.100
   6-methyl-3-oxo-octanoyl-ACP + proton + Nicotinamide adenine dinucleotide phosphate - reduced <=> 6-methyl-3-hydroxy-octanoyl-ACP + Nicotinamide adenine dinucleotide phosphate  (cytosol)
   Genes: ERR2221319.contigs.RAST.CDS.2434 or ERR2221319.contigs.RAST.CDS.3509 or ERR2221319.contigs.RAST.CDS.1685 or ERR2221319.contigs.RAST.CDS.880

47. 6-methyl-3-hydroxy-octanoyl-ACP hydro-lyase, EC 4.2.1.59
   6-methyl-3-hydroxy-octanoyl-ACP => 6-methyl-trans-oct-2-enoyl-ACP + Water  (cytosol)

48. 6-methyl-trans-oct-2-enoyl-ACPNAD+ oxidoreductase (A-specific), EC 1.3.1.9
   6-methyl-trans-oct-2-enoyl-ACP + proton + Nicotinamide adenine dinucleotide - reduced => 6-methyl-octanoyl-ACP + Nicotinamide adenine dinucleotide  (cytosol)

49. 6-methyl-octanoyl-ACPmalonyl-[acyl-carrier-protein] C-acyltransferase (decarboxylating), EC 2.3.1.41
   6-methyl-octanoyl-ACP + proton + Malonyl-[acyl-carrier protein] => 8-methyl-3-oxo-decanoyl-ACP + acyl carrier protein + Carbon dioxide  (cytosol)
   Genes: ERR2221319.contigs.RAST.CDS.1681 and ERR2221319.contigs.RAST.CDS.1686

50. 8-methyl-3-oxo-decanoyl-ACPNADP+ oxidoreductase, EC 1.1.1.100
   8-methyl-3-oxo-decanoyl-ACP + proton + Nicotinamide adenine dinucleotide phosphate - reduced <=> 8-methyl-3-hydroxy-decanoyl-ACP + Nicotinamide adenine dinucleotide phosphate  (cytosol)
   Genes: ERR2221319.contigs.RAST.CDS.1685 or ERR2221319.contigs.RAST.CDS.880 or ERR2221319.contigs.RAST.CDS.2434 or ERR2221319.contigs.RAST.CDS.3509

51. 8-methyl-3-hydroxy-decanoyl-ACP hydro-lyase, EC 4.2.1.59
   8-methyl-3-hydroxy-decanoyl-ACP => 8-methyl-trans-dec-2-enoyl-ACP + Water  (cytosol)

52. 8-methyl-trans-dec-2-enoyl-ACPNAD+ oxidoreductase (A-specific), EC 1.3.1.9
   8-methyl-trans-dec-2-enoyl-ACP + proton + Nicotinamide adenine dinucleotide - reduced => 8-methyl-decanoyl-ACP + Nicotinamide adenine dinucleotide  (cytosol)

53. 8-methyl-decanoyl-ACPmalonyl-[acyl-carrier-protein] C-acyltransferase (decarboxylating), EC 2.3.1.41
   8-methyl-decanoyl-ACP + proton + Malonyl-[acyl-carrier protein] => 10-methyl-3-oxo-dodecanoyl-ACP + acyl carrier protein + Carbon dioxide  (cytosol)
   Genes: ERR2221319.contigs.RAST.CDS.1686 and ERR2221319.contigs.RAST.CDS.1681

54. 10-methyl-3-oxo-dodecanoyl-ACPNADP+ oxidoreductase, EC 1.1.1.100
   10-methyl-3-oxo-dodecanoyl-ACP + proton + Nicotinamide adenine dinucleotide phosphate - reduced <=> 10-methyl-3-hydroxy-dodecanoyl-ACP + Nicotinamide adenine dinucleotide phosphate  (cytosol)
   Genes: ERR2221319.contigs.RAST.CDS.880 or ERR2221319.contigs.RAST.CDS.1685 or ERR2221319.contigs.RAST.CDS.3509 or ERR2221319.contigs.RAST.CDS.2434

55. 10-methyl-3-hydroxy-dodecanoyl-ACP hydro-lyase, EC 4.2.1.59
   10-methyl-3-hydroxy-dodecanoyl-ACP => 10-methyl-trans-dodec-2-enoyl-ACP + Water  (cytosol)

56. 10-methyl-trans-dodec-2-enoyl-ACPNAD+ oxidoreductase (A-specific), EC 1.3.1.9
   10-methyl-trans-dodec-2-enoyl-ACP + proton + Nicotinamide adenine dinucleotide - reduced => 10-methyl-dodecanoyl-ACP + Nicotinamide adenine dinucleotide  (cytosol)

57. 10-methyl-dodecanoyl-ACPmalonyl-[acyl-carrier-protein] C-acyltransferase (decarboxylating), EC 2.3.1.41
   10-methyl-dodecanoyl-ACP + proton + Malonyl-[acyl-carrier protein] => 12-methyl-3-oxo-tetra-decanoyl-ACP + acyl carrier protein + Carbon dioxide  (cytosol)
   Genes: ERR2221319.contigs.RAST.CDS.1686 and ERR2221319.contigs.RAST.CDS.1681

58. 12-methyl-3-oxo-tetra-decanoyl-ACPNADP+ oxidoreductase, EC 1.1.1.100
   12-methyl-3-oxo-tetra-decanoyl-ACP + proton + Nicotinamide adenine dinucleotide phosphate - reduced <=> 12-methyl-3-hydroxy-tetra-decanoyl-ACP + Nicotinamide adenine dinucleotide phosphate  (cytosol)
   Genes: ERR2221319.contigs.RAST.CDS.2434 or ERR2221319.contigs.RAST.CDS.3509 or ERR2221319.contigs.RAST.CDS.880 or ERR2221319.contigs.RAST.CDS.1685

59. 12-methyl-3-hydroxy-tetra-decanoyl-ACP hydro-lyase, EC 4.2.1.59
   12-methyl-3-hydroxy-tetra-decanoyl-ACP => 12-methyl-trans-tetra-dec-2-enoyl-ACP + Water  (cytosol)

60. 12-methyl-trans-tetra-dec-2-enoyl-ACPNAD+ oxidoreductase (A-specific), EC 1.3.1.9
   12-methyl-trans-tetra-dec-2-enoyl-ACP + proton + Nicotinamide adenine dinucleotide - reduced => 12-methyl-tetra-decanoyl-ACP + Nicotinamide adenine dinucleotide  (cytosol)

61. 12-methyl-tetra-decanoyl-ACPmalonyl-[acyl-carrier-protein] C-acyltransferase (decarboxylating), EC 2.3.1.41
   12-methyl-tetra-decanoyl-ACP + proton + Malonyl-[acyl-carrier protein] => 14-methyl-3-oxo-hexa-decanoyl-ACP + acyl carrier protein + Carbon dioxide  (cytosol)
   Genes: ERR2221319.contigs.RAST.CDS.1686 and ERR2221319.contigs.RAST.CDS.1681

62. 14-methyl-3-oxo-hexa-decanoyl-ACPNADP+ oxidoreductase, EC 1.1.1.100
   14-methyl-3-oxo-hexa-decanoyl-ACP + proton + Nicotinamide adenine dinucleotide phosphate - reduced <=> 14-methyl-3-hydroxy-hexa-decanoyl-ACP + Nicotinamide adenine dinucleotide phosphate  (cytosol)
   Genes: ERR2221319.contigs.RAST.CDS.2434 or ERR2221319.contigs.RAST.CDS.3509 or ERR2221319.contigs.RAST.CDS.880 or ERR2221319.contigs.RAST.CDS.1685

63. 14-methyl-3-hydroxy-hexa-decanoyl-ACP hydro-lyase, EC 4.2.1.59
   14-methyl-3-hydroxy-hexa-decanoyl-ACP => 14-methyl-trans-hexa-dec-2-enoyl-ACP + Water  (cytosol)

64. 14mtpalm2eACP[c][e]:nad[c]P+ oxidoreductase (A-specific), EC 1.3.1.10
   14-methyl-trans-hexa-dec-2-enoyl-ACP + proton + Nicotinamide adenine dinucleotide phosphate - reduced => 14-methyl-hexa-decanoyl-ACP + Nicotinamide adenine dinucleotide phosphate  (cytosol)

65. 4-methyl-pentanoyl-ACPmalonyl-[acyl-carrier-protein] C-acyltransferase (decarboxylating), EC 2.3.1.41
   4-methyl-pentanoyl-ACP + proton + Malonyl-[acyl-carrier protein] => 6-methyl-3-oxo-heptanoyl-ACP + acyl carrier protein + Carbon dioxide  (cytosol)
   Genes: ERR2221319.contigs.RAST.CDS.1681 and ERR2221319.contigs.RAST.CDS.1686

66. 6-methyl-3-oxo-heptanoyl-ACPNADP+ oxidoreductase, EC 1.1.1.100
   6-methyl-3-oxo-heptanoyl-ACP + proton + Nicotinamide adenine dinucleotide phosphate - reduced <=> 6-methyl-3-hydroxy-heptanoyl-ACP + Nicotinamide adenine dinucleotide phosphate  (cytosol)
   Genes: ERR2221319.contigs.RAST.CDS.2434 or ERR2221319.contigs.RAST.CDS.3509 or ERR2221319.contigs.RAST.CDS.880 or ERR2221319.contigs.RAST.CDS.1685

67. 3-oxoacyl-[acyl-carrier-protein] synthase (n-C6:0), EC 2.3.1.41
   Butyryl-ACP (n-C4:0ACP) + proton + Malonyl-[acyl-carrier protein] => 3-Oxohexanoyl-[acyl-carrier protein] + acyl carrier protein + Carbon dioxide  (cytosol)
   Genes: ERR2221319.contigs.RAST.CDS.1681 and ERR2221319.contigs.RAST.CDS.1686

68. 3-oxoacyl-[acyl-carrier-protein] reductase (n-C6:0), EC 1.1.1.100
   3-Oxohexanoyl-[acyl-carrier protein] + proton + Nicotinamide adenine dinucleotide phosphate - reduced <=> (R)-3-Hydroxyhexanoyl-[acyl-carrier protein] + Nicotinamide adenine dinucleotide phosphate  (cytosol)
   Genes: ERR2221319.contigs.RAST.CDS.1685 or ERR2221319.contigs.RAST.CDS.880 or ERR2221319.contigs.RAST.CDS.2434 or ERR2221319.contigs.RAST.CDS.3509

69. 6-methyl-heptanoyl-ACPmalonyl-[acyl-carrier-protein] C-acyltransferase (decarboxylating), EC 2.3.1.41
   6-methyl-heptanoyl-ACP + proton + Malonyl-[acyl-carrier protein] => 8-methyl-3-oxo-nonanoyl-ACP + acyl carrier protein + Carbon dioxide  (cytosol)
   Genes: ERR2221319.contigs.RAST.CDS.1686 and ERR2221319.contigs.RAST.CDS.1681

70. 8-methyl-3-oxo-nonanoyl-ACPNADP+ oxidoreductase, EC 1.1.1.100
   8-methyl-3-oxo-nonanoyl-ACP + proton + Nicotinamide adenine dinucleotide phosphate - reduced <=> 8-methyl-3-hydroxy-nonanoyl-ACP + Nicotinamide adenine dinucleotide phosphate  (cytosol)
   Genes: ERR2221319.contigs.RAST.CDS.1685 or ERR2221319.contigs.RAST.CDS.880 or ERR2221319.contigs.RAST.CDS.2434 or ERR2221319.contigs.RAST.CDS.3509

71. 3-oxoacyl-[acyl-carrier-protein] synthase (n-C8:0), EC 2.3.1.41
   proton + Hexanoyl-ACP (n-C6:0ACP) + Malonyl-[acyl-carrier protein] => 3-Oxooctanoyl-[acyl-carrier protein] + acyl carrier protein + Carbon dioxide  (cytosol)
   Genes: ERR2221319.contigs.RAST.CDS.1686 and ERR2221319.contigs.RAST.CDS.1681

72. 3-oxoacyl-[acyl-carrier-protein] reductase (n-C8:0), EC 1.1.1.100
   3-Oxooctanoyl-[acyl-carrier protein] + proton + Nicotinamide adenine dinucleotide phosphate - reduced <=> (R)-3-Hydroxyoctanoyl-[acyl-carrier protein] + Nicotinamide adenine dinucleotide phosphate  (cytosol)
   Genes: ERR2221319.contigs.RAST.CDS.3509 or ERR2221319.contigs.RAST.CDS.2434 or ERR2221319.contigs.RAST.CDS.880 or ERR2221319.contigs.RAST.CDS.1685

73. 8-methyl-nonanoyl-ACPmalonyl-[acyl-carrier-protein] C-acyltransferase (decarboxylating), EC 2.3.1.41
   8-methyl-nonanoyl-ACP + proton + Malonyl-[acyl-carrier protein] => 10-methyl-3-oxo-undecanoyl-ACP + acyl carrier protein + Carbon dioxide  (cytosol)
   Genes: ERR2221319.contigs.RAST.CDS.1681 and ERR2221319.contigs.RAST.CDS.1686

74. 10-methyl-3-oxo-undecanoyl-ACPNADP+ oxidoreductase, EC 1.1.1.100
   10-methyl-3-oxo-undecanoyl-ACP + proton + Nicotinamide adenine dinucleotide phosphate - reduced <=> 10-methyl-3-hydroxy-undecanoyl-ACP + Nicotinamide adenine dinucleotide phosphate  (cytosol)
   Genes: ERR2221319.contigs.RAST.CDS.2434 or ERR2221319.contigs.RAST.CDS.3509 or ERR2221319.contigs.RAST.CDS.1685 or ERR2221319.contigs.RAST.CDS.880

75. beta-ketoacyl-ACP synthase, EC 2.3.1.41
   Acetyl-ACP + proton + Malonyl-[acyl-carrier protein] => acyl carrier protein + Acetoacetyl-ACP + Carbon dioxide  (cytosol)
   Genes: ERR2221319.contigs.RAST.CDS.1681 and ERR2221319.contigs.RAST.CDS.1686

76. 3-oxoacyl-[acyl-carrier-protein] reductase (n-C4:0), EC 1.1.1.100
   Acetoacetyl-ACP + proton + Nicotinamide adenine dinucleotide phosphate - reduced <=> (3R)-3-Hydroxyacyl-[acyl-carrier protein] + Nicotinamide adenine dinucleotide phosphate  (cytosol)
   Genes: ERR2221319.contigs.RAST.CDS.2434 or ERR2221319.contigs.RAST.CDS.3509 or ERR2221319.contigs.RAST.CDS.1685 or ERR2221319.contigs.RAST.CDS.880